Pathway: Lipopolysaccharide biosynthesis - Klebsiella aerogenes EA1509E
KEGG pathway ear00540
Organism: Klebsiella aerogenes EA1509E (Prokaryotes > Bacteria > Enterobacteria > Klebsiella)
Genes are placed on KEGG's reference pathway by orthology. The organism may not use every step.
Class: Metabolism > Glycan biosynthesis and metabolism

KDO2-lipid A biosynthesis, Raetz pathway, LpxL-LpxM type (module M00060, complete in this genome):
Step 1: UDP-N-acetyl-alpha-D-glucosamine => UDP-3-O-(3-hydroxytetradecanoyl)-N-acetylglucosamine. (3R)-3-Hydroxytetradecanoyl-[acyl-carrier protein] + UDP-N-acetyl-alpha-D-glucosamine <=> Acyl-carrier protein + UDP-3-O-(3-hydroxytetradecanoyl)-N-acetylglucosamine (R04567, EC 2.3.1.129). Catalysed by UDP-N-acetylglucosamine acyltransferase: CCG31639.
Step 2: UDP-3-O-(3-hydroxytetradecanoyl)-N-acetylglucosamine => UDP-3-O-(3-hydroxytetradecanoyl)-D-glucosamine. UDP-3-O-(3-hydroxytetradecanoyl)-N-acetylglucosamine + H2O <=> UDP-3-O-(3-hydroxytetradecanoyl)-D-glucosamine + Acetate (R04587, EC 3.5.1.108). Catalysed by UDP-3-O-[3-hydroxymyristoyl] N-acetylglucosamine deacetylase: CCG31727.
Step 3: UDP-3-O-(3-hydroxytetradecanoyl)-D-glucosamine => UDP-2,3-bis(3-hydroxytetradecanoyl)glucosamine. UDP-3-O-(3-hydroxytetradecanoyl)-D-glucosamine + (3R)-3-Hydroxytetradecanoyl-[acyl-carrier protein] <=> UDP-2,3-bis(3-hydroxytetradecanoyl)glucosamine + Acyl-carrier protein (R04550, EC 2.3.1.191). Catalysed by UDP-3-O-[3-hydroxymyristoyl] glucosamine N-acyltransferase: CCG31641.
Step 4: UDP-2,3-bis(3-hydroxytetradecanoyl)glucosamine => Lipid X. UDP-2,3-bis(3-hydroxytetradecanoyl)glucosamine + H2O <=> UMP + Lipid X (R04549, EC 3.6.1.54). Catalysed by UDP-2,3-diacylglucosamine hydrolase: CCG31350.
Step 5: UDP-2,3-bis(3-hydroxytetradecanoyl)glucosamine + Lipid X => Lipid A disaccharide. UDP-2,3-bis(3-hydroxytetradecanoyl)glucosamine + Lipid X <=> UDP + Lipid A disaccharide (R04606, EC 2.4.1.182). Catalysed by lipid-A-disaccharide synthase: CCG31638.
Step 6: Lipid A disaccharide => 2,3,2'3'-Tetrakis(3-hydroxytetradecanoyl)-D-glucosaminyl-1,6-beta-D-glucosamine 1,4'-bisphosphate. ATP + Lipid A disaccharide <=> ADP + 2,3,2'3'-Tetrakis(3-hydroxytetradecanoyl)-D-glucosaminyl-1,6-beta-D-glucosamine 1,4'-bisphosphate (R04657, EC 2.7.1.130). Catalysed by tetraacyldisaccharide 4'-kinase: CCG30926.
Step 7: 2,3,2'3'-Tetrakis(3-hydroxytetradecanoyl)-D-glucosaminyl-1,6-beta-D-glucosamine 1,4'-bisphosphate => 3-Deoxy-D-manno-octulosonyl-lipid IV(A). 2,3,2'3'-Tetrakis(3-hydroxytetradecanoyl)-D-glucosaminyl-1,6-beta-D-glucosamine 1,4'-bisphosphate + CMP-3-deoxy-D-manno-octulosonate <=> 3-Deoxy-D-manno-octulosonyl-lipid IV(A) + CMP (R04658, EC 2.4.99.12). Catalysed by 3-deoxy-D-manno-octulosonic-acid transferase: CCG32730.
Step 8: 3-Deoxy-D-manno-octulosonyl-lipid IV(A) => KDO2-lipid IVA. 3-Deoxy-D-manno-octulosonyl-lipid IV(A) + CMP-3-deoxy-D-manno-octulosonate <=> KDO2-lipid IVA + CMP (R05074, EC 2.4.99.13). Catalysed by 3-deoxy-D-manno-octulosonic-acid transferase: CCG32730.
Step 9: KDO2-lipid IVA => Lauroyl-KDO2-lipid IV(A). Dodecanoyl-[acyl-carrier protein] + KDO2-lipid IVA <=> Lauroyl-KDO2-lipid IV(A) + Acyl-carrier protein (R05146, EC 2.3.1.241). Catalysed by Kdo2-lipid IVA lauroyltransferase/acyltransferase: CCG30670, CCG31334.
Step 10: Lauroyl-KDO2-lipid IV(A) => KDO2-lipid A. Tetradecanoyl-[acp] + Lauroyl-KDO2-lipid IV(A) <=> KDO2-lipid A + Acyl-carrier protein (R05075, EC 2.3.1.243). Catalysed by lauroyl-Kdo2-lipid IVA myristoyltransferase: CCG29436.

Further reactions:
1-Dephospho-KDO2-lipid A => 1-PEtN-KDO2-lipid A. Phosphatidylethanolamine + 1-Dephospho-KDO2-lipid A <=> Diacylglycerol + 1-PEtN-KDO2-lipid A (R12202, EC 2.7.8.43). Catalysed by lipid A ethanolaminephosphotransferase: CCG31071.
Undecaprenyl phosphate alpha-L-Ara4N + 2,3,2'3'-Tetrakis(3-hydroxytetradecanoyl)-D-glucosaminyl-1,6-beta-D-glucosamine 1,4'-bisphosphate => Lipid IIA. Undecaprenyl phosphate alpha-L-Ara4N + 2,3,2'3'-Tetrakis(3-hydroxytetradecanoyl)-D-glucosaminyl-1,6-beta-D-glucosamine 1,4'-bisphosphate <=> Lipid IIA + di-trans,poly-cis-Undecaprenyl phosphate (R09773, EC 2.4.2.43). Catalysed by 4-amino-4-deoxy-L-arabinose transferase: Polymyxin (CCG32862).
Lipid IIA => Lipid IIB. Palmitoylphosphatidylcholine + Lipid IIA <=> 2-Acyl-sn-glycero-3-phosphocholine + Lipid IIB (R12206, EC 2.3.1.251). Catalysed by lipid IVA palmitoyltransferase: CCG31211.
2,3,2'3'-Tetrakis(3-hydroxytetradecanoyl)-D-glucosaminyl-1,6-beta-D-glucosamine 1,4'-bisphosphate => Lipid IVB. Palmitoylphosphatidylcholine + 2,3,2'3'-Tetrakis(3-hydroxytetradecanoyl)-D-glucosaminyl-1,6-beta-D-glucosamine 1,4'-bisphosphate <=> 2-Acyl-sn-glycero-3-phosphocholine + Lipid IVB (R12187, EC 2.3.1.251). Catalysed by lipid IVA palmitoyltransferase: CCG31211.
Undecaprenyl phosphate alpha-L-Ara4N + Lipid IVB => Lipid IIB. Undecaprenyl phosphate alpha-L-Ara4N + Lipid IVB <=> Lipid IIB + di-trans,poly-cis-Undecaprenyl phosphate (R12207, EC 2.4.2.43). Catalysed by 4-amino-4-deoxy-L-arabinose transferase: Polymyxin.
Deacyl-lipid IVA => Deacyl-lipid IVB. Palmitoylphosphatidylcholine + Deacyl-lipid IVA <=> 2-Acyl-sn-glycero-3-phosphocholine + Deacyl-lipid IVB (R12200, EC 2.3.1.251). Catalysed by lipid IVA palmitoyltransferase: CCG31211.
KDO2-lipid IVA => (9Z)-Hexadec-9-enoyl-KDO2-lipid IV(A). Hexadecenoyl-[acyl-carrier protein] + KDO2-lipid IVA <=> (9Z)-Hexadec-9-enoyl-KDO2-lipid IV(A) + Acyl-carrier protein (R10906, EC 2.3.1.242). Catalysed by KDO2-lipid IV(A) palmitoleoyltransferase: CCG29572.
(9Z)-Hexadec-9-enoyl-KDO2-lipid IV(A) => Palmitoleoyl-myristoyl-KDO2-lipid A. Tetradecanoyl-[acp] + (9Z)-Hexadec-9-enoyl-KDO2-lipid IV(A) <=> Palmitoleoyl-myristoyl-KDO2-lipid A + Acyl-carrier protein (R12197, EC 2.3.1.243). Catalysed by lauroyl-Kdo2-lipid IVA myristoyltransferase: CCG29436.
Undecaprenyl phosphate alpha-L-Ara4N + KDO2-lipid A => alpha-Kdo-(2->4)-alpha-Kdo-(2->6)-[4-P-L-Ara4N]-lipid A. KDO2-lipid A + Undecaprenyl phosphate alpha-L-Ara4N <=> alpha-Kdo-(2->4)-alpha-Kdo-(2->6)-[4-P-L-Ara4N]-lipid A + di-trans,poly-cis-Undecaprenyl phosphate (R09781, EC 2.4.2.43). Catalysed by 4-amino-4-deoxy-L-arabinose transferase: Polymyxin.
KDO2-lipid A => KDO2-lipid A 1-diphosphate. di-trans,poly-cis-Undecaprenyl diphosphate + KDO2-lipid A <=> di-trans,poly-cis-Undecaprenyl phosphate + KDO2-lipid A 1-diphosphate (R11186, EC 2.7.4.29). Catalysed by Kdo2-lipid A phosphotransferase: CCG29063.
KDO2-lipid A => PEtN-KDO2-lipid A. Phosphatidylethanolamine + KDO2-lipid A <=> 1,2-Diacyl-sn-glycerol + PEtN-KDO2-lipid A (R11204, EC 2.7.8.42). Catalysed by KDO II ethanolaminephosphotransferase: CCG32801.
KDO2-lipid A => KDO2-lipid A 1-(2-aminoethyl diphosphate). Phosphatidylethanolamine + KDO2-lipid A <=> Diacylglycerol + KDO2-lipid A 1-(2-aminoethyl diphosphate) (R11555, EC 2.7.8.43). Catalysed by lipid A ethanolaminephosphotransferase: CCG31071.
KDO2-lipid A 1-(2-aminoethyl diphosphate) => KDO2-lipid A 1,4'-bis(2-aminoethyl diphosphate). Phosphatidylethanolamine + KDO2-lipid A 1-(2-aminoethyl diphosphate) <=> Diacylglycerol + KDO2-lipid A 1,4'-bis(2-aminoethyl diphosphate) (R11557, EC 2.7.8.43). Catalysed by lipid A ethanolaminephosphotransferase: CCG31071.
KDO2-lipid A => (S)-2-Hydroxymyristate-modified lipid A. KDO2-lipid A + 2-Oxoglutarate + Oxygen <=> (S)-2-Hydroxymyristate-modified lipid A + Succinate + CO2 (R12210, EC 1.14.11.-). Catalysed by beta-hydroxylase: CCG33723.
KDO2-lipid A => C16-KDO2-lipid A. Palmitoylphosphatidylcholine + KDO2-lipid A <=> 2-Acyl-sn-glycero-3-phosphocholine + C16-KDO2-lipid A (R12211, EC 2.3.1.251). Catalysed by lipid IVA palmitoyltransferase: CCG31211.
Octadecanoyl-[acyl-carrier protein] + H. pylori KDO2-lipid IVA <=> Stearoyl-KDO2-lipid IVA + Acyl-carrier protein (R12193, EC 2.3.1.-). Catalysed by Kdo2-lipid IVA lauroyltransferase/acyltransferase: CCG30670, CCG31334.
3-Deoxy-D-manno-octulosonyl-lipid IV(A) + CMP-3-deoxy-D-manno-octulosonate <=> Di[3-deoxy-D-manno-octulosonyl]-lipid IV(A) + CMP (R06285, EC 2.4.99.13). Catalysed by 3-deoxy-D-manno-octulosonic-acid transferase: CCG32730.

Other genes on the map:
CCG32738: Lipopolysaccharide heptosyltransferase I (EC 2.4.1.-) [K02841; EC 2.4.99.23]
CCG32739: ADP-heptose--lipooligosaccharide heptosyltransferase II (EC 2.4.1.-) [K02843; EC 2.4.99.24]
CCG32736: UDP-glucose:(heptosyl)LPS alpha-1,3-glucosyltransferase [K02844; EC 2.4.1.-]
CCG32737: Lipopolysaccharide heptosyltransferase III (EC 2.4.1.-) [K02849; EC 2.4.99.25]
CCG32733: heptose III glucuronosyltransferase [K19354; EC 2.4.1.-]

Modules complete in this genome:
KDO2-lipid A biosynthesis, Raetz pathway, LpxL-LpxM type (M00060)
